unknown_taxon_SEED_model (freiburgermsu/CommScores): Citrate cycle (TCA cycle)
Organism: an organism or community that the file does not name
11 reactions and 23 genes.
The model file names no subsystems; reactions are grouped by the subsystem or pathway that their identifiers have in BiGG, VMH, KEGG or MetaCyc, so a group may be only a fragment of its pathway.

reaction | equation | compartment | EC | gene rule | PMID
(S)-malate:NAD+ oxidoreductase | NAD + L-Malate <=> NADH + Oxaloacetate + H+ | cytosol | 1.1.1.299, 1.1.1.37 | SF1_S9_assembly.RAST.CDS.4711 or SF1_S9_assembly.RAST.CDS.4711_mRNA | -
acetyl CoA oxaloacetate C acetyltransferase thioester hydrolysing | H2O + Acetyl-CoA + Oxaloacetate => CoA + H+ + Citrate | cytosol | 2.3.3.1, 2.3.3.16, 2.3.3.3 | SF1_S9_assembly.RAST.CDS.5291 or SF1_S9_assembly.RAST.CDS.5291_mRNA | -
citrate hydro lyase cis aconitate forming | Citrate <=> H2O + cis-Aconitate | cytosol | 4.2.1.3, 4.2.1.4 | (SF1_S9_assembly.RAST.CDS.1265 or SF1_S9_assembly.RAST.CDS.5188 or SF1_S9_assembly.RAST.CDS.5188_mRNA) or (SF1_S9_assembly.RAST.CDS.1722 or SF1_S9_assembly.RAST.CDS.1722_mRNA) | -
isocitrate hydro lyase cis aconitate forming | Isocitrate <=> H2O + cis-Aconitate | cytosol | 4.2.1.3 | (SF1_S9_assembly.RAST.CDS.1265 or SF1_S9_assembly.RAST.CDS.5188 or SF1_S9_assembly.RAST.CDS.5188_mRNA) or (SF1_S9_assembly.RAST.CDS.1722 or SF1_S9_assembly.RAST.CDS.1722_mRNA) | -
Succinate:CoA ligase (ADP-forming) | ATP + CoA + Succinate <=> ADP + Phosphate + Succinyl-CoA | cytosol | 6.2.1.5 | (SF1_S9_assembly.RAST.CDS.5284 or SF1_S9_assembly.RAST.CDS.5284_mRNA) and (SF1_S9_assembly.RAST.CDS.5283 or SF1_S9_assembly.RAST.CDS.5283_mRNA) | -
succinyl-CoA:enzyme N6-(dihydrolipoyl)lysine S-succinyltransferase | Succinyl-CoA + Dihydrolipoamide <=> CoA + S-Succinyldihydrolipoamide | cytosol | 2.3.1.61 | SF1_S9_assembly.RAST.CDS.5285 or SF1_S9_assembly.RAST.CDS.5285_mRNA | -
3-Carboxy-1-hydroxypropyl-ThPP:lipoamde | Lipoamide + 3-Carboxy-1-hydroxypropyl-ThPP <=> TPP + S-Succinyldihydrolipoamide | cytosol | 1.2.4.2 | SF1_S9_assembly.RAST.CDS.5286 or SF1_S9_assembly.RAST.CDS.5286_mRNA | -
2-Oxoglutarate:Thiamin diphosphate 2-oxidoreductase(decarboxylating | 2-Oxoglutarate + TPP + H+ => CO2 + 3-Carboxy-1-hydroxypropyl-ThPP | cytosol | 1.2.4.2 | SF1_S9_assembly.RAST.CDS.5286 or SF1_S9_assembly.RAST.CDS.5286_mRNA | -
S malate hydro lyase fumarate forming | L-Malate <=> H2O + Fumarate | cytosol | 4.2.1.2 | (SF1_S9_assembly.RAST.CDS.1246 or SF1_S9_assembly.RAST.CDS.1246_mRNA) or (SF1_S9_assembly.RAST.CDS.760 or SF1_S9_assembly.RAST.CDS.760_mRNA) | -
Isocitrate:NADP+ oxidoreductase (decarboxylating) | NADP + Isocitrate <=> NADPH + H+ + Oxalosuccinate | cytosol | 1.1.1.42 | SF1_S9_assembly.RAST.CDS.1026 or SF1_S9_assembly.RAST.CDS.1026_mRNA | -
oxalosuccinate carboxy lyase 2 oxoglutarate forming | H+ + Oxalosuccinate => CO2 + 2-Oxoglutarate | cytosol | 1.1.1.42, 4.1.1.- | SF1_S9_assembly.RAST.CDS.1026 or SF1_S9_assembly.RAST.CDS.1026_mRNA | -

Genes: SF1_S9_assembly.RAST.CDS.1026, SF1_S9_assembly.RAST.CDS.1026_mRNA, SF1_S9_assembly.RAST.CDS.5286, SF1_S9_assembly.RAST.CDS.5286_mRNA, SF1_S9_assembly.RAST.CDS.5285, SF1_S9_assembly.RAST.CDS.5285_mRNA, SF1_S9_assembly.RAST.CDS.4711, SF1_S9_assembly.RAST.CDS.4711_mRNA, SF1_S9_assembly.RAST.CDS.5284, SF1_S9_assembly.RAST.CDS.5284_mRNA, SF1_S9_assembly.RAST.CDS.5283, SF1_S9_assembly.RAST.CDS.5283_mRNA, SF1_S9_assembly.RAST.CDS.1246, SF1_S9_assembly.RAST.CDS.1246_mRNA, SF1_S9_assembly.RAST.CDS.760, SF1_S9_assembly.RAST.CDS.760_mRNA, SF1_S9_assembly.RAST.CDS.1265, SF1_S9_assembly.RAST.CDS.5188, SF1_S9_assembly.RAST.CDS.5188_mRNA, SF1_S9_assembly.RAST.CDS.1722, SF1_S9_assembly.RAST.CDS.1722_mRNA, SF1_S9_assembly.RAST.CDS.5291, SF1_S9_assembly.RAST.CDS.5291_mRNA